Transport of unknown mechanism in an organism or community that the file does not name
Subsystem of M4_S151.asm1 (Gibbons-Lab/2023_cdiff_venturelli), a genome-scale metabolic model of an organism or community that the file does not name. It holds 10 reactions and 1 gene.
The model file names no subsystems; reactions are grouped by the subsystem or pathway that their identifiers have in BiGG, VMH, KEGG or MetaCyc, so a group may be only a fragment of its pathway.

1. Acetamide transport, extracellular
   Acetamide [extracellular space] → Acetamide [cytosol]

2. Release of biotin across the basolatral membrane
   Biotin [cytosol] ⇌ Biotin [extracellular space]
   Genes: M4_S151_k141_23_130

3. DH23t
   2,3-Dihydroxybenzoate [cytosol] + H+ [cytosol] → 2,3-dihydroxybenzoate [extracellular space]

4. HAMt
   Hydroxylamine [extracellular space] → Hydroxylamine [cytosol]

5. IBTOLt
   Isobutanol [cytosol] → Isobutanol [extracellular space]

6. IBUTt
   Isobutyric acid [cytosol] → Isobutyric acid [extracellular space]

7. ICAPt
   Isocaproate [cytosol] → Isocaproate [extracellular space]

8. M4POt
   4-methylphenol [cytosol] → 4-methylphenol [extracellular space]

9. Thiamine transprot (passive - red blood cell)
   Thiamin [extracellular space] ⇌ Thiamin [cytosol]

10. TMAMt
   Trimethylamine [extracellular space] ⇌ Trimethylamine [cytosol]